Ltho_smetana (saranicolesousa/S4WC): Histidine metabolism
Organism: an organism or community that the file does not name
7 reactions and 6 genes.
The model file names no subsystems; reactions are grouped by the subsystem or pathway that their identifiers have in BiGG, VMH, KEGG or MetaCyc, so a group may be only a fragment of its pathway.

- ATP(4-) + 5-O-phosphonato-alpha-D-ribofuranosyl diphosphate(5-) → diphosphate(3-) + 1-(5-phospho-beta-D-ribosyl)-ATP(6-) in the cytosol. 1-(5-phospho-D-ribosyl)-ATP:diphosphate phospho-D-ribosyl-transferase (2.4.2.17), encoded by XP_002551636.1.
- H2O + 1-(5-phospho-beta-D-ribosyl)-ATP(6-) → H+ + diphosphate(3-) + 1-(5-phosphonato-beta-D-ribosyl)-5'-AMP(4-) in the cytosol. Phosphoribosyl-ATP pyrophosphohydrolase (3.6.1.31), encoded by XP_002554272.1.
- H2O + 1-(5-phosphonato-beta-D-ribosyl)-5'-AMP(4-) → 1-(5-phospho-beta-D-ribosyl)-5-[(5-phospho-beta-D-ribosylamino)methylideneamino]imidazole-4-carboxamide(4-) in the cytosol. 1-(5-phospho-D-ribosyl)-AMP 1.6-hydrolase (3.5.4.19), encoded by XP_002554272.1.
- 1-(5-phospho-beta-D-ribosyl)-5-[(5-phospho-beta-D-ribosylamino)methylideneamino]imidazole-4-carboxamide(4-) → 5-[(5-phospho-1-deoxy-D-ribulos-1-ylimino)methylamino]-1-(5-phospho-beta-D-ribosyl)imidazole-4-carboxamide(4-) in the cytosol. N-(5'-phospho-D-ribosylformimino)-5-amino-1- (5''-phospho-D-ribosyl)-4-imidazolecarboxamide ketol-isomerase (5.3.1.16), encoded by XP_002553684.1.
- D-erythro-1-(imidazol-4-yl)glycerol 3-phosphate(2-) → H2O + 3-(imidazol-4-yl)-2-oxopropyl phosphate(2-) in the cytosol. D-erythro-1-(Imidazol-4-yl)glycerol 3-phosphate hydro-lyase (4.2.1.19), encoded by XP_002553132.1.
- L-glutamate + 3-(imidazol-4-yl)-2-oxopropyl phosphate(2-) → 2-oxoglutarate + L-histidinol phosphate(1-) in the cytosol. 5-Amino-2-oxopentanoate:2-oxoglutarate aminotransferase (2.6.1.9), encoded by XP_002555450.1.
- H2O + L-histidinol phosphate(1-) → L-histidinol(1+) + phosphate in the cytosol. L-histidinol-phosphate phosphohydrolase (3.1.3.15), encoded by XP_002556431.1.

Genes: XP_002551636.1, XP_002555450.1, XP_002556431.1, XP_002554272.1, XP_002553132.1, XP_002553684.1